NP_bin_55_pep (JianfengLiu1/Biohydrogen_GEMs_iMeta): Central Metabolism
Organism: an organism or community that the file does not name
3 reactions and 1 gene.
The model file names no subsystems; reactions are grouped by the subsystem or pathway that their identifiers have in BiGG, VMH, KEGG or MetaCyc, so a group may be only a fragment of its pathway.

- (S)-2-Acetolactate + H+ + 0.5 O2 → CO2 + Diacetyl + H2O in the cytosol. Oxidative decarboxylation of acetolacate chemical, no gene assigned.
- Acetoacetate + Succinyl-CoA ⇌ Acetoacetyl-CoA + Succinate in the cytosol. 3-oxoacid CoA-transferase (Succinyl-CoA: acetoacetate) (EC 2.8.3.5), no gene assigned. Rhea 25480, 25481; KEGG R00410; MetaNetX MNXR102148.
- 2 H+ [periplasm] + Menaquinone 8 [cytosol] + Succinate [cytosol] → Fumarate [cytosol] + 2 H+ [cytosol] + Menaquinol 8 [cytosol]. Fumarate reductase / succinate dehydrogenase (irreversible) (periplasmic, membrane potential dissipating), encoded by NP_bin_55_GM000057. MetaNetX MNXR99638.